YL58 (AGStecher/OMM12-Resource): sedoheptulose bisphosphate bypass
Organism: Blautia producta
4 reactions and 2 genes.

1. D-fructose-1,6-bisphosphate D-glyceraldehyde-3-phosphate-lyase (glycerone-phosphate-forming), EC 4.1.2.13, 4.1.2.7
   D-fructose-1,6-bisphosphate <=> Glycerone-phosphate + Glyceraldehyde3-phosphate  (cytosol)
   Genes: QQQ93508_1 or QQQ93660_1

2. Sedoheptulose 1,7-bisphosphate D-glyceraldehyde-3-phosphate-lyase, EC 4.1.2.13, 4.1.2.7
   Sedoheptulose 1,7-bisphosphate <=> Glycerone-phosphate + D-Erythrose4-phosphate  (cytosol)
   Genes: QQQ93508_1 or QQQ93660_1

3. D-Fructose 1-phosphate D-glyceraldehyde-3-phosphate-lyase, EC 4.1.2.13, 4.1.2.7
   D-fructose-1-phosphate <=> Glycerone-phosphate + D-Glyceraldehyde  (cytosol)
   Genes: QQQ93508_1 or QQQ93660_1

4. beta-D-fructose-1,6-bisphosphate D-glyceraldehyde-3-phosphate-lyase (glycerone-phosphate-forming), EC 4.1.2.13, 4.1.2.7
   1,6-di-O-phosphonato-beta-D-fructofuranose <=> Glycerone-phosphate + Glyceraldehyde3-phosphate  (cytosol)
   Genes: QQQ93508_1 or QQQ93660_1

Genes: QQQ93508_1, QQQ93660_1